guanosine nucleotides degradation III in Isoalcanivorax pacificus
Subsystem of Alcanivorax-pacificus (paromita98/RECONSTRUCTION-OF-GENOME-SCALE-METABOLIC-MODEL), a genome-scale metabolic model of Isoalcanivorax pacificus. It holds 26 reactions.

1. Adenosine 5'-monophosphate phosphohydrolase, EC 3.1.3.5
   H2O + AMP → Phosphate + Adenosine  (cytosol)
   KEGG R00183; MetaNetX MNXR102037

2. Adenosine:phosphate alpha-D-ribosyltransferase, EC 2.4.2.1
   Phosphate + Adenosine ⇌ Adenine + Ribose 1-phosphate  (cytosol)
   KEGG R01561; MetaNetX MNXR103343

3. Deoxyadenosine:orthophosphate ribosyltransferase, EC 2.4.2.1
   Phosphate + Deoxyadenosine ⇌ Adenine + deoxyribose-1-phosphate  (cytosol)
   KEGG R02557; MetaNetX MNXR103344

4. Deoxyguanosine:orthophosphate ribosyltransferase, EC 2.4.2.1
   Phosphate + Deoxyguanosine ⇌ Guanine + deoxyribose-1-phosphate  (cytosol)
   KEGG R01969; MetaNetX MNXR103346

5. guanosine:phosphate alpha-D-ribosyltransferase, EC 2.4.2.1
   Phosphate + Guanosine ⇌ Ribose 1-phosphate + Guanine  (cytosol)
   KEGG R02147; MetaNetX MNXR103345

6. inosine:phosphate alpha-D-ribosyltransferase, EC 2.4.2.1
   Phosphate + Inosine ⇌ Ribose 1-phosphate + HYXN  (cytosol)
   KEGG R01863; MetaNetX MNXR103347

7. Deoxyinosine:orthophosphate ribosyltransferase, EC 2.4.2.1
   Phosphate + Deoxyinosine ⇌ HYXN + deoxyribose-1-phosphate  (cytosol)
   KEGG R02748; MetaNetX MNXR103348

8. deoxyuridine:orthophosphate 2-deoxy-D-ribosyltransferase, EC 2.4.2.1
   Phosphate + Deoxyuridine ⇌ Uracil + deoxyribose-1-phosphate  (cytosol)
   KEGG R02484; MetaNetX MNXR97818

9. purine-nucleoside:phosphate ribosyltransferase, EC 2.4.2.1
   Phosphate + Nebularine ⇌ Ribose 1-phosphate + Purine  (cytosol)
   KEGG R08368; MetaNetX MNXR103350

10. Cytidine-5'-monophosphate phosphohydrolase, EC 3.1.3.5
   H2O + CMP → Phosphate + Cytidine  (cytosol)
   KEGG R00511; MetaNetX MNXR102034

11. Uridine 5'-monophosphate phosphohydrolase, EC 3.1.3.5
   H2O + UMP → Phosphate + Uridine  (cytosol)
   KEGG R00963; MetaNetX MNXR102032

12. Inosine 5'-monophosphate phosphohydrolase, EC 3.1.3.5
   H2O + IMP → Phosphate + Inosine  (cytosol)
   KEGG R01126; MetaNetX MNXR102030

13. Guanosine 5'-monophosphate phosphohydrolase, EC 3.1.3.5
   H2O + GMP → Phosphate + Guanosine  (cytosol)
   KEGG R01227; MetaNetX MNXR100381

14. Thymidylate 5'-phosphohydrolase, EC 3.1.3.5
   H2O + dTMP → Phosphate + Thymidine  (cytosol)
   KEGG R01569; MetaNetX MNXR102035

15. 2'-Deoxycytidine 5'-monophosphate phosphohydrolase, EC 3.1.3.5
   H2O + dCMP → Phosphate + Deoxycytidine  (cytosol)
   KEGG R01664; MetaNetX MNXR102033

16. 2'-Deoxyguanosine 5'-monophosphate phosphohydrolase, EC 3.1.3.5
   H2O + dGMP → Phosphate + Deoxyguanosine  (cytosol)
   KEGG R01968; MetaNetX MNXR102038

17. 2'-Deoxyadenosine 5'-monophosphate phosphohydrolase, EC 3.1.3.5
   H2O + dAMP → Phosphate + Deoxyadenosine  (cytosol)
   KEGG R02088; MetaNetX MNXR102036

18. 2'-Deoxyuridine 5'-monophosphate phosphohydrolase, EC 3.1.3.5
   H2O + dUMP → Phosphate + Deoxyuridine  (cytosol)
   KEGG R02102; MetaNetX MNXR102028

19. Nicotinamide ribonucleotide phosphohydrolase, EC 3.1.3.5
   H2O + Nicotinamide ribonucleotide → Phosphate + N-Ribosylnicotinamide  (cytosol)
   KEGG R02323; MetaNetX MNXR101970

20. N-Ribosylnicotinamide:orthophosphate ribosyltransferase, EC 2.4.2.1
   Phosphate + N-Ribosylnicotinamide → H+ + Ribose 1-phosphate + Nicotinamide  (cytosol)
   KEGG R02294; MetaNetX MNXR103048

21. Xanthosine 5'-phosphate phosphohydrolase, EC 3.1.3.5
   H2O + XMP → Phosphate + Xanthosine  (cytosol)
   KEGG R02719; MetaNetX MNXR102029

22. Xanthosine:orthophosphate ribosyltransferase, EC 2.4.2.1
   Phosphate + Xanthosine → Ribose 1-phosphate + XAN  (cytosol)
   KEGG R02297; MetaNetX MNXR103349

23. Nicotinate D-ribonucleotide phosphohydrolase, EC 3.1.3.5
   H2O + Nicotinate ribonucleotide → Phosphate + Nicotinate D-ribonucleoside  (cytosol)
   KEGG R03346; MetaNetX MNXR102027

24. Nicotinate D-ribonucleoside:orthophosphate ribosyltransferase, EC 2.4.2.1
   Phosphate + Nicotinate D-ribonucleoside → H+ + Ribose 1-phosphate + Niacin  (cytosol)
   KEGG R02295; MetaNetX MNXR102011

25. 5'-ribonucleotide phosphohydrolase, EC 3.1.3.5
   H2O + 5'-Ribonucleotide → Phosphate + H+ + Ribonucleoside  (cytosol)
   KEGG R07297; MetaNetX MNXR110972

26. 5'-nucleotidase (dIMP), EC 3.1.3.5
   H2O + dIMP → Phosphate + Deoxyinosine  (cytosol)